# Carbon fixation in photosynthetic organisms - Enterobacter sp. YSU
KEGG pathway enty00710
Organism: Enterobacter sp. YSU (Prokaryotes > Bacteria > Enterobacteria > Enterobacter)
Genes are placed on KEGG's reference pathway by orthology. The organism may not use every step.
Only part of this genome's gene assignments is listed here.
Class: Metabolism > Energy metabolism

CAM (Crassulacean acid metabolism), dark (module M00168, complete in this genome):
Step 1: Phosphoenolpyruvate + CO2 => Oxaloacetate. Orthophosphate + Oxaloacetate <=> H2O + Phosphoenolpyruvate + CO2 (R00345, EC 4.1.1.31). Catalysed by phosphoenolpyruvate carboxylase: ppc (H2Z33_08500).
Step 2: Oxaloacetate => (S)-Malate. (S)-Malate + NAD+ <=> Oxaloacetate + NADH + H+ (R00342, EC 1.1.1.37). Catalysed by malate dehydrogenase: mdh (H2Z33_10710).

Reductive pentose phosphate cycle (Calvin cycle) (module M00165, partly present):
Step 1: CO2 + D-Ribulose 1,5-bisphosphate => 3-Phospho-D-glycerate. Reaction R00024.
Step 2: 3-Phospho-D-glycerate => 3-Phospho-D-glyceroyl phosphate. ATP + 3-Phospho-D-glycerate <=> ADP + 3-Phospho-D-glyceroyl phosphate (R01512, EC 2.7.2.3). Catalysed by phosphoglycerate kinase: pgk (H2Z33_12785).
Step 3: 3-Phospho-D-glyceroyl phosphate => D-Glyceraldehyde 3-phosphate. D-Glyceraldehyde 3-phosphate + Orthophosphate + NAD+ <=> 3-Phospho-D-glyceroyl phosphate + NADH + H+ (R01061, EC 1.2.1.12). Catalysed by glyceraldehyde 3-phosphate dehydrogenase (phosphorylating): gap (H2Z33_18060), gapA (H2Z33_21905).
Step 4: D-Glyceraldehyde 3-phosphate <=> Glycerone phosphate (R01015, EC 5.3.1.1). Catalysed by triosephosphate isomerase (TIM): tpiA (H2Z33_08390).
Step 5: D-Glyceraldehyde 3-phosphate + Glycerone phosphate => D-Fructose 1,6-bisphosphate. D-Fructose 1,6-bisphosphate <=> Glycerone phosphate + D-Glyceraldehyde 3-phosphate (R01068, EC 4.1.2.13). Catalysed by fructose-bisphosphate aldolase, class II: fbaA (H2Z33_12790); fructose-bisphosphate aldolase, class I: fbaB (H2Z33_16505).
Step 6: D-Fructose 1,6-bisphosphate => D-Fructose 6-phosphate. D-Fructose 1,6-bisphosphate + H2O <=> D-Fructose 6-phosphate + Orthophosphate (R00762, EC 3.1.3.11). Catalysed by fructose-1,6-bisphosphatase II: glpX (H2Z33_08410); fructose-1,6-bisphosphatase I: fbp (H2Z33_05570).
Step 7: D-Fructose 6-phosphate + D-Glyceraldehyde 3-phosphate <=> D-Erythrose 4-phosphate + D-Xylulose 5-phosphate (R01067, EC 2.2.1.1). Catalysed by transketolase: H2Z33_15710.
Step 8: D-Erythrose 4-phosphate + Glycerone phosphate => Sedoheptulose 1,7-bisphosphate. Sedoheptulose 1,7-bisphosphate <=> Glycerone phosphate + D-Erythrose 4-phosphate (R01829, EC 4.1.2.13). Catalysed by fructose-bisphosphate aldolase, class II: fbaA; fructose-bisphosphate aldolase, class I: fbaB.
Step 9: From the product of step 7: D-Erythrose 4-phosphate + D-Fructose 6-phosphate => Sedoheptulose 7-phosphate + D-Glyceraldehyde 3-phosphate. Sedoheptulose 7-phosphate + D-Glyceraldehyde 3-phosphate <=> D-Erythrose 4-phosphate + D-Fructose 6-phosphate (R08575, EC 2.2.1.2). Catalysed by transaldolase: tal (H2Z33_04650), tal (H2Z33_15245).
Step 10: From the product of step 8: Sedoheptulose 1,7-bisphosphate => Sedoheptulose 7-phosphate. Reaction R01845.
Step 11: Sedoheptulose 7-phosphate + D-Glyceraldehyde 3-phosphate <=> D-Ribose 5-phosphate + D-Xylulose 5-phosphate (R01641, EC 2.2.1.1). Catalysed by transketolase: H2Z33_15710.
Step 12: D-Ribose 5-phosphate <=> D-Ribulose 5-phosphate (R01056, EC 5.3.1.6). Catalysed by ribose 5-phosphate isomerase A: rpiA (H2Z33_12815); ribose 5-phosphate isomerase B: rpiB (H2Z33_23205).
Step 13: From the product of step 11: D-Xylulose 5-phosphate => D-Ribulose 5-phosphate. D-Ribulose 5-phosphate <=> D-Xylulose 5-phosphate (R01529, EC 5.1.3.1). Catalysed by ribulose-phosphate 3-epimerase: rpe (H2Z33_10080).
Step 14: D-Ribulose 5-phosphate => D-Ribulose 1,5-bisphosphate. Reaction R01523.

Further reactions:
- (S)-Malate <=> Pyruvate + CO2. (S)-Malate + NADP+ <=> Pyruvate + CO2 + NADPH + H+ (R00216, EC 1.1.1.40). Catalysed by malate dehydrogenase (oxaloacetate-decarboxylating)(NADP+): maeB (H2Z33_15250).

Modules complete in this genome:
- CAM (Crassulacean acid metabolism), dark (M00168)
